Pyruvate metabolism in an organism or community that the file does not name
Subsystem of StreptococcusLutetiensis.mdl (vicru93/Community-scale-metabolic-modelling-in-AD), a genome-scale metabolic model of an organism or community that the file does not name. It holds 5 reactions and 10 genes.
The model file names no subsystems; reactions are grouped by the subsystem or pathway that their identifiers have in BiGG, VMH, KEGG or MetaCyc, so a group may be only a fragment of its pathway.

- Phosphate + Oxaloacetate + H+ <=> H2O + CO2 + Phosphoenolpyruvate in the cytosol. phosphate:oxaloacetate carboxy-lyase (adding phosphate;phosphoenolpyruvate-forming) (EC 4.1.1.31), encoded by REF_Streptococcus_lutetiensis_RAST.CDS.1231_mRNA and REF_Streptococcus_lutetiensis_RAST.CDS.1231.
- H2O + NAD + L-Lactaldehyde <=> NADH + 2 H+ + L-Lactate in the cytosol. (S)-lactaldehyde:NAD+ oxidoreductase (EC 1.2.1.22, 1.2.1.-, 1.2.1.21), encoded by REF_Streptococcus_lutetiensis_RAST.CDS.1190_mRNA and REF_Streptococcus_lutetiensis_RAST.CDS.1190.
- NAD + L-Malate => NADH + CO2 + Pyruvate in the cytosol. (S)-malate:NAD+ oxidoreductase (decarboxylating) (EC 1.1.1.39, 1.1.1.38), encoded by REF_Streptococcus_lutetiensis_RAST.CDS.1619_mRNA and REF_Streptococcus_lutetiensis_RAST.CDS.1619.
- CoA + Pyruvate => Acetyl-CoA + Formate in the cytosol. Acetyl-CoA:formate C-acetyltransferase (EC 2.3.1.54), encoded by REF_Streptococcus_lutetiensis_RAST.CDS.1547_mRNA and REF_Streptococcus_lutetiensis_RAST.CDS.1547.
- H2O + Acetylphosphate => Phosphate + Acetate + H+ in the cytosol. Acetyl phosphate phosphohydrolase (EC 3.6.1.7), encoded by REF_Streptococcus_lutetiensis_RAST.CDS.1421_mRNA and REF_Streptococcus_lutetiensis_RAST.CDS.1421.